Mismatch repair - Marinobacter nauticus VT8
KEGG pathway maq03430
Organism: Marinobacter nauticus VT8 (Prokaryotes > Bacteria > other Gammaproteobacteria > Marinobacter)
Projected from a reference pathway through KEGG orthologs, so not all of it need apply to this organism.
Class: Genetic Information Processing > Replication and repair

Genes
Maqu_2087: DNA mismatch repair protein MutS [K03555]
Maqu_2771: DNA mismatch repair protein MutL [K03572]
Maqu_3642: ATP-dependent DNA helicase UvrD [K03657; EC 5.6.2.4]
Maqu_3655: UvrD/REP helicase [K03657; EC 5.6.2.4]
Maqu_4251: UvrD/REP helicase [K03657; EC 5.6.2.4]
Maqu_2602: Exodeoxyribonuclease I subunit C [K01141; EC 3.1.11.1]
Maqu_1729: Exodeoxyribonuclease VII large subunit [K03601; EC 3.1.11.6]
Maqu_2436: Exodeoxyribonuclease VII small subunit [K03602; EC 3.1.11.6]
Maqu_2272: exonuclease RecJ [K07462; EC 3.1.-.-]
Maqu_4283: phosphoesterase, RecJ domain protein [K07462; EC 3.1.-.-]
Maqu_0748: single-strand binding protein [K03111]
Maqu_4072: single-strand binding protein [K03111]
Maqu_0916: DNA polymerase III, alpha subunit [K02337; EC 2.7.7.7]
Maqu_0002: DNA polymerase III, beta subunit [K02338; EC 2.7.7.7]
Maqu_1613: DNA polymerase III, gamma subunit [K02343; EC 2.7.7.7]
Maqu_2746: DNA polymerase III, delta subunit [K02340; EC 2.7.7.7]
Maqu_1574: DNA polymerase III, delta prime subunit [K02341; EC 2.7.7.7]
Maqu_0266: Exonuclease, RNase T and DNA polymerase III [K02342; EC 2.7.7.7]
Maqu_0902: DNA polymerase III, epsilon subunit [K02342; EC 2.7.7.7]
Maqu_1533: DNA polymerase III, epsilon subunit [K02342; EC 2.7.7.7]
Maqu_4173: Exonuclease, RNase T and DNA polymerase III [K02342; EC 2.7.7.7]
Maqu_0960: DNA polymerase III chi subunit, HolC [K02339; EC 2.7.7.7]
Maqu_1167: DNA ligase, NAD-dependent [K01972; EC 6.5.1.2]
